Pathway: Biosynthesis of amino acids - Halopseudomonas aestusnigri
KEGG pathway haes01230
Organism: Halopseudomonas aestusnigri (Prokaryotes > Bacteria > other Gammaproteobacteria > Halopseudomonas)
Derived from the reference map by orthology, which does not show that the pathway is active here.
Class: Pathway map

[Valine/isoleucine biosynthesis, pyruvate => valine / 2-oxobutanoate => isoleucine (module M00019, complete in this genome)]
Step 1: Pyruvate => (S)-2-Acetolactate. (S)-2-Acetolactate + CO2 <=> 2 Pyruvate (R00226, EC 2.2.1.6). Catalysed by acetolactate synthase I/II/III large subunit: LO767_13250; acetolactate synthase I/III small subunit: ilvN (LO767_13245).
Step 2: (S)-2-Acetolactate <=> 3-Hydroxy-3-methyl-2-oxobutanoic acid (R05071, EC 1.1.1.86). Catalysed by ketol-acid reductoisomerase: ilvC (LO767_13240).
Step 3: 3-Hydroxy-3-methyl-2-oxobutanoic acid => (R)-2,3-Dihydroxy-3-methylbutanoate. (R)-2,3-Dihydroxy-3-methylbutanoate + NADP+ <=> 3-Hydroxy-3-methyl-2-oxobutanoic acid + NADPH + H+ (R04440, EC 1.1.1.86). Catalysed by ketol-acid reductoisomerase: ilvC.
* Alternative to steps 2-3: (S)-2-Acetolactate => (R)-2,3-Dihydroxy-3-methylbutanoate. (R)-2,3-Dihydroxy-3-methylbutanoate + NADP+ <=> (S)-2-Acetolactate + NADPH + H+ (R04439, EC 1.1.1.86). Catalysed by ketol-acid reductoisomerase: ilvC.
Step 4: (R)-2,3-Dihydroxy-3-methylbutanoate => 3-Methyl-2-oxobutanoic acid. (R)-2,3-Dihydroxy-3-methylbutanoate <=> 3-Methyl-2-oxobutanoic acid + H2O (R04441, EC 4.2.1.9). Catalysed by dihydroxy-acid dehydratase: ilvD (LO767_01650).
Step 5: 3-Methyl-2-oxobutanoic acid <=> L-Valine. L-Valine + 2-Oxoglutarate <=> 3-Methyl-2-oxobutanoic acid + L-Glutamate (R01214, EC 2.6.1.42). Catalysed by branched-chain amino acid aminotransferase: LO767_02985.
Step 6: New starting compound: 2-Oxobutanoate => (S)-2-Aceto-2-hydroxybutanoate. Pyruvate + 2-Oxobutanoate <=> (S)-2-Aceto-2-hydroxybutanoate + CO2 (R08648, EC 2.2.1.6). Catalysed by acetolactate synthase I/II/III large subunit: LO767_13250; acetolactate synthase I/III small subunit: ilvN.
Step 7: (S)-2-Aceto-2-hydroxybutanoate <=> (R)-3-Hydroxy-3-methyl-2-oxopentanoate (R05069, EC 1.1.1.86). Catalysed by ketol-acid reductoisomerase: ilvC.
Step 8: (R)-3-Hydroxy-3-methyl-2-oxopentanoate => (R)-2,3-Dihydroxy-3-methylpentanoate. (R)-2,3-Dihydroxy-3-methylpentanoate + NADP+ <=> (R)-3-Hydroxy-3-methyl-2-oxopentanoate + NADPH + H+ (R05068, EC 1.1.1.86). Catalysed by ketol-acid reductoisomerase: ilvC.
Step 9: (R)-2,3-Dihydroxy-3-methylpentanoate => (S)-3-Methyl-2-oxopentanoic acid. (R)-2,3-Dihydroxy-3-methylpentanoate <=> (S)-3-Methyl-2-oxopentanoic acid + H2O (R05070, EC 4.2.1.9). Catalysed by dihydroxy-acid dehydratase: ilvD.
Step 10: (S)-3-Methyl-2-oxopentanoic acid <=> L-Isoleucine. L-Isoleucine + 2-Oxoglutarate <=> (S)-3-Methyl-2-oxopentanoic acid + L-Glutamate (R02199, EC 2.6.1.42). Catalysed by branched-chain amino acid aminotransferase: LO767_02985.

[Lysine biosynthesis, succinyl-DAP pathway, aspartate => lysine (module M00016, complete in this genome)]
Step 1: L-Aspartate => 4-Phospho-L-aspartate. ATP + L-Aspartate <=> ADP + 4-Phospho-L-aspartate (R00480, EC 2.7.2.4). Catalysed by aspartate kinase: LO767_04470, LO767_10765.
Step 2: 4-Phospho-L-aspartate => L-Aspartate 4-semialdehyde. L-Aspartate 4-semialdehyde + Orthophosphate + NADP+ <=> 4-Phospho-L-aspartate + NADPH + H+ (R02291, EC 1.2.1.11). Catalysed by aspartate-semialdehyde dehydrogenase: asd (LO767_06065), LO767_06070.
Step 3: L-Aspartate 4-semialdehyde => (2S,4S)-4-Hydroxy-2,3,4,5-tetrahydrodipicolinate. L-Aspartate 4-semialdehyde + Pyruvate <=> (2S,4S)-4-Hydroxy-2,3,4,5-tetrahydrodipicolinate + H2O (R10147, EC 4.3.3.7). Catalysed by 4-hydroxy-tetrahydrodipicolinate synthase: dapA (LO767_04070).
Step 4: (2S,4S)-4-Hydroxy-2,3,4,5-tetrahydrodipicolinate => 2,3,4,5-Tetrahydrodipicolinate. 2,3,4,5-Tetrahydrodipicolinate + NAD+ + H2O <=> (2S,4S)-4-Hydroxy-2,3,4,5-tetrahydrodipicolinate + NADH + H+ (R04198, EC 1.17.1.8). Catalysed by 4-hydroxy-tetrahydrodipicolinate reductase: dapB (LO767_13590). Alternatively: 2,3,4,5-Tetrahydrodipicolinate + NADP+ + H2O <=> (2S,4S)-4-Hydroxy-2,3,4,5-tetrahydrodipicolinate + NADPH + H+ (R04199, EC 1.17.1.8). Catalysed by 4-hydroxy-tetrahydrodipicolinate reductase: dapB.
Step 5: 2,3,4,5-Tetrahydrodipicolinate => N-Succinyl-2-L-amino-6-oxoheptanedioate. Succinyl-CoA + 2,3,4,5-Tetrahydrodipicolinate + H2O <=> CoA + N-Succinyl-2-L-amino-6-oxoheptanedioate (R04365, EC 2.3.1.117). Catalysed by 2,3,4,5-tetrahydropyridine-2,6-dicarboxylate N-succinyltransferase: dapD (LO767_11895).
Step 6: N-Succinyl-2-L-amino-6-oxoheptanedioate => N-Succinyl-LL-2,6-diaminoheptanedioate. N-Succinyl-LL-2,6-diaminoheptanedioate + 2-Oxoglutarate <=> N-Succinyl-2-L-amino-6-oxoheptanedioate + L-Glutamate (R04475, EC 2.6.1.17). Catalysed by N-succinyldiaminopimelate aminotransferase: dapC (LO767_11885).
Step 7: N-Succinyl-LL-2,6-diaminoheptanedioate => LL-2,6-Diaminoheptanedioate. N-Succinyl-LL-2,6-diaminoheptanedioate + H2O <=> Succinate + LL-2,6-Diaminoheptanedioate (R02734, EC 3.5.1.18). Catalysed by succinyl-diaminopimelate desuccinylase: dapE (LO767_11930).
Step 8: LL-2,6-Diaminoheptanedioate <=> meso-2,6-Diaminoheptanedioate (R02735, EC 5.1.1.7). Catalysed by diaminopimelate epimerase: dapF (LO767_18055).
Step 9: meso-2,6-Diaminoheptanedioate => L-Lysine. meso-2,6-Diaminoheptanedioate <=> L-Lysine + CO2 (R00451, EC 4.1.1.20). Catalysed by diaminopimelate decarboxylase: lysA (LO767_18060).

[Histidine biosynthesis, PRPP => histidine (module M00026, complete in this genome)]
Step 1: 5-Phospho-alpha-D-ribose 1-diphosphate => 1-(5-Phospho-D-ribosyl)-ATP. 1-(5-Phospho-D-ribosyl)-ATP + Diphosphate <=> ATP + 5-Phospho-alpha-D-ribose 1-diphosphate (R01071, EC 2.4.2.17). Catalysed by ATP phosphoribosyltransferase: hisG (LO767_12545); ATP phosphoribosyltransferase regulatory subunit: LO767_11565.
Step 2: 1-(5-Phospho-D-ribosyl)-ATP => Phosphoribosyl-AMP. 1-(5-Phospho-D-ribosyl)-ATP + H2O <=> Phosphoribosyl-AMP + Diphosphate (R04035, EC 3.6.1.31). Catalysed by phosphoribosyl-ATP pyrophosphohydrolase: LO767_15045.
Step 3: Phosphoribosyl-AMP => 5-(5-Phospho-D-ribosylaminoformimino)-1-(5-phosphoribosyl)-imidazole-4-carboxamide. Phosphoribosyl-AMP + H2O <=> 5-(5-Phospho-D-ribosylaminoformimino)-1-(5-phosphoribosyl)-imidazole-4-carboxamide (R04037, EC 3.5.4.19). Catalysed by phosphoribosyl-AMP cyclohydrolase: hisI (LO767_15040).
Step 4: 5-(5-Phospho-D-ribosylaminoformimino)-1-(5-phosphoribosyl)-imidazole-4-carboxamide <=> N-(5'-Phospho-D-1'-ribulosylformimino)-5-amino-1-(5''-phospho-D-ribosyl)-4-imidazolecarboxamide (R04640, EC 5.3.1.16). Catalysed by phosphoribosylformimino-5-aminoimidazole carboxamide ribotide isomerase: hisA (LO767_18485).
Step 5: N-(5'-Phospho-D-1'-ribulosylformimino)-5-amino-1-(5''-phospho-D-ribosyl)-4-imidazolecarboxamide => D-erythro-1-(Imidazol-4-yl)glycerol 3-phosphate. N-(5'-Phospho-D-1'-ribulosylformimino)-5-amino-1-(5''-phospho-D-ribosyl)-4-imidazolecarboxamide + L-Glutamine <=> D-erythro-1-(Imidazol-4-yl)glycerol 3-phosphate + 1-(5'-Phosphoribosyl)-5-amino-4-imidazolecarboxamide + L-Glutamate (R04558, EC 4.3.2.10). Catalysed by imidazole glycerol-phosphate synthase subunit HisF: hisF (LO767_18480); imidazole glycerol-phosphate synthase subunit HisH: hisH (LO767_18490).
Step 6: D-erythro-1-(Imidazol-4-yl)glycerol 3-phosphate => 3-(Imidazol-4-yl)-2-oxopropyl phosphate. D-erythro-1-(Imidazol-4-yl)glycerol 3-phosphate <=> 3-(Imidazol-4-yl)-2-oxopropyl phosphate + H2O (R03457, EC 4.2.1.19). Catalysed by imidazoleglycerol-phosphate dehydratase: hisB (LO767_18495).
Step 7: 3-(Imidazol-4-yl)-2-oxopropyl phosphate => L-Histidinol phosphate. L-Histidinol phosphate + 2-Oxoglutarate <=> 3-(Imidazol-4-yl)-2-oxopropyl phosphate + L-Glutamate (R03243, EC 2.6.1.9). Catalysed by histidinol-phosphate aminotransferase: hisC (LO767_09720), hisC (LO767_12535).
Step 8: L-Histidinol phosphate => L-Histidinol. L-Histidinol phosphate + H2O <=> L-Histidinol + Orthophosphate (R03013, EC 3.1.3.15). Catalysed by histidinol-phosphatase: LO767_01600.
Step 9: L-Histidinol => L-Histidinal. L-Histidinol + NAD+ <=> L-Histidinal + NADH + H+ (R03012, EC 1.1.1.23). Catalysed by histidinol dehydrogenase: hisD (LO767_12540).
Step 10: L-Histidinal => L-Histidine. L-Histidinal + H2O + NAD+ <=> L-Histidine + NADH + H+ (R01163, EC 1.1.1.23). Catalysed by histidinol dehydrogenase: hisD.

[Shikimate pathway, phosphoenolpyruvate + erythrose-4P => chorismate (module M00022, complete in this genome)]
Step 1: Phosphoenolpyruvate + D-Erythrose 4-phosphate => 2-Dehydro-3-deoxy-D-arabino-heptonate 7-phosphate. Phosphoenolpyruvate + D-Erythrose 4-phosphate + H2O <=> 2-Dehydro-3-deoxy-D-arabino-heptonate 7-phosphate + Orthophosphate (R01826, EC 2.5.1.54). Catalysed by 3-deoxy-7-phosphoheptulonate synthase: LO767_08455, LO767_10000.
Step 2: 2-Dehydro-3-deoxy-D-arabino-heptonate 7-phosphate => 3-Dehydroquinate. 2-Dehydro-3-deoxy-D-arabino-heptonate 7-phosphate <=> 3-Dehydroquinate + Orthophosphate (R03083, EC 4.2.3.4). Catalysed by 3-dehydroquinate synthase: aroB (LO767_00780).
Step 3: 3-Dehydroquinate => 3-Dehydroshikimate. 3-Dehydroquinate <=> 3-Dehydroshikimate + H2O (R03084, EC 4.2.1.10). Catalysed by 3-dehydroquinate dehydratase II: aroQ (LO767_11460).
Step 4: 3-Dehydroshikimate => Shikimate. Shikimate + NADP+ <=> 3-Dehydroshikimate + NADPH + H+ (R02413, EC 1.1.1.25). Catalysed by shikimate dehydrogenase: aroE (LO767_16675).
Step 5: Shikimate => Shikimate 3-phosphate. ATP + Shikimate <=> ADP + Shikimate 3-phosphate (R02412, EC 2.7.1.71). Catalysed by shikimate kinase: aroK (LO767_00775).
Step 6: Shikimate 3-phosphate => 5-O-(1-Carboxyvinyl)-3-phosphoshikimate. Phosphoenolpyruvate + Shikimate 3-phosphate <=> Orthophosphate + 5-O-(1-Carboxyvinyl)-3-phosphoshikimate (R03460, EC 2.5.1.19). Catalysed by cyclohexadieny/prephenate dehydrogenase / 3-phosphoshikimate 1-carboxyvinyltransferase: LO767_09715.
Step 7: 5-O-(1-Carboxyvinyl)-3-phosphoshikimate => Chorismate. 5-O-(1-Carboxyvinyl)-3-phosphoshikimate <=> Chorismate + Orthophosphate (R01714, EC 4.2.3.5). Catalysed by chorismate synthase: aroC (LO767_06005).

[Tryptophan biosynthesis, chorismate => tryptophan (module M00023, complete in this genome)]
Step 1: Chorismate => Anthranilate. Chorismate + Ammonia <=> Anthranilate + Pyruvate + H2O (R00985, EC 4.1.3.27). Catalysed by anthranilate synthase component I: trpE (LO767_01085); anthranilate synthase component II: LO767_01090. Alternatively: Chorismate + L-Glutamine <=> Anthranilate + Pyruvate + L-Glutamate (R00986, EC 4.1.3.27). Catalysed by anthranilate synthase component I: trpE; anthranilate synthase component II: LO767_01090.
Step 2: Anthranilate => N-(5-Phospho-D-ribosyl)anthranilate. N-(5-Phospho-D-ribosyl)anthranilate + Diphosphate <=> Anthranilate + 5-Phospho-alpha-D-ribose 1-diphosphate (R01073, EC 2.4.2.18). Catalysed by anthranilate phosphoribosyltransferase: trpD (LO767_01095).
Step 3: N-(5-Phospho-D-ribosyl)anthranilate <=> 1-(2-Carboxyphenylamino)-1-deoxy-D-ribulose 5-phosphate (R03509, EC 5.3.1.24). Catalysed by phosphoribosylanthranilate isomerase: LO767_06085.
Step 4: 1-(2-Carboxyphenylamino)-1-deoxy-D-ribulose 5-phosphate => Indoleglycerol phosphate. 1-(2-Carboxyphenylamino)-1-deoxy-D-ribulose 5-phosphate <=> Indoleglycerol phosphate + CO2 + H2O (R03508, EC 4.1.1.48). Catalysed by indole-3-glycerol phosphate synthase: trpC (LO767_01100).
Step 5: Indoleglycerol phosphate => L-Tryptophan. L-Serine + Indoleglycerol phosphate <=> L-Tryptophan + D-Glyceraldehyde 3-phosphate + H2O (R02722, EC 4.2.1.20). Catalysed by tryptophan synthase alpha chain: trpA (LO767_06095), trpA (LO767_16680); tryptophan synthase beta chain: trpB (LO767_06090), trpB (LO767_09220), trpB (LO767_16685).

[Glycolysis, core module involving three-carbon compounds (module M00002, complete in this genome)]
Step 1: Glycerone phosphate <=> D-Glyceraldehyde 3-phosphate. D-Glyceraldehyde 3-phosphate <=> Glycerone phosphate (R01015, EC 5.3.1.1). Catalysed by triosephosphate isomerase (TIM): tpiA (LO767_13535).
Step 2: D-Glyceraldehyde 3-phosphate <=> 3-Phospho-D-glyceroyl phosphate. D-Glyceraldehyde 3-phosphate + Orthophosphate + NAD+ <=> 3-Phospho-D-glyceroyl phosphate + NADH + H+ (R01061, EC 1.2.1.12). Catalysed by glyceraldehyde 3-phosphate dehydrogenase (phosphorylating): LO767_05285.
Step 3: 3-Phospho-D-glyceroyl phosphate <=> 3-Phospho-D-glycerate. ATP + 3-Phospho-D-glycerate <=> ADP + 3-Phospho-D-glyceroyl phosphate (R01512, EC 2.7.2.3). Catalysed by phosphoglycerate kinase: LO767_01235.
Step 4: 3-Phospho-D-glycerate <=> 2-Phospho-D-glycerate. 2-Phospho-D-glycerate <=> 3-Phospho-D-glycerate (R01518, EC 5.4.2.12). Catalysed by 2,3-bisphosphoglycerate-independent phosphoglycerate mutase: gpmI (LO767_18460).
Step 5: 2-Phospho-D-glycerate <=> Phosphoenolpyruvate. 2-Phospho-D-glycerate <=> Phosphoenolpyruvate + H2O (R00658, EC 4.2.1.11). Catalysed by enolase 1/2/3: eno (LO767_11770).
Step 6: Phosphoenolpyruvate => Pyruvate. ATP + Pyruvate <=> ADP + Phosphoenolpyruvate (R00200, EC 2.7.1.40). Catalysed by pyruvate kinase: pyk (LO767_10555).

[Threonine biosynthesis, aspartate => homoserine => threonine (module M00018, complete in this genome)]
Step 1: L-Aspartate => 4-Phospho-L-aspartate. Reaction R00480 (LO767_04470, LO767_10765), as in step 1 of module M00016.
Step 2: 4-Phospho-L-aspartate => L-Aspartate 4-semialdehyde. Reaction R02291 (asd, LO767_06070), as in step 2 of module M00016.
Step 3: L-Aspartate 4-semialdehyde => L-Homoserine. L-Homoserine + NAD+ <=> L-Aspartate 4-semialdehyde + NADH + H+ (R01773, EC 1.1.1.3). Catalysed by homoserine dehydrogenase: LO767_12340. Alternatively: L-Homoserine + NADP+ <=> L-Aspartate 4-semialdehyde + NADPH + H+ (R01775, EC 1.1.1.3). Catalysed by homoserine dehydrogenase: LO767_12340.
Step 4: L-Homoserine => O-Phospho-L-homoserine. ATP + L-Homoserine <=> ADP + O-Phospho-L-homoserine (R01771, EC 2.7.1.39). Catalysed by phosphoserine / homoserine phosphotransferase: thrH (LO767_08430); homoserine kinase type II: LO767_17420.
Step 5: O-Phospho-L-homoserine => L-Threonine. O-Phospho-L-homoserine + H2O <=> L-Threonine + Orthophosphate (R01466, EC 4.2.3.1). Catalysed by threonine synthase: thrC (LO767_12335).

[Pentose phosphate pathway, non-oxidative phase, fructose-6P => ribose-5P (module M00007, complete in this genome)]
Step 1: D-Fructose 6-phosphate + D-Glyceraldehyde 3-phosphate <=> D-Erythrose 4-phosphate + D-Xylulose 5-phosphate (R01067, EC 2.2.1.1). Catalysed by transketolase: tkt (LO767_01225).
Step 2: D-Erythrose 4-phosphate + D-Fructose 6-phosphate <=> Sedoheptulose 7-phosphate + D-Glyceraldehyde 3-phosphate. Sedoheptulose 7-phosphate + D-Glyceraldehyde 3-phosphate <=> D-Erythrose 4-phosphate + D-Fructose 6-phosphate (R08575, EC 2.2.1.2). Catalysed by transaldolase: tal (LO767_08915).
Step 3: Sedoheptulose 7-phosphate + D-Glyceraldehyde 3-phosphate <=> D-Ribose 5-phosphate + D-Xylulose 5-phosphate (R01641, EC 2.2.1.1). Catalysed by transketolase: tkt.
Step 4: D-Xylulose 5-phosphate <=> D-Ribulose 5-phosphate. D-Ribulose 5-phosphate <=> D-Xylulose 5-phosphate (R01529, EC 5.1.3.1). Catalysed by ribulose-phosphate 3-epimerase: rpe (LO767_01075).
Step 5: D-Ribulose 5-phosphate <=> D-Ribose 5-phosphate. D-Ribose 5-phosphate <=> D-Ribulose 5-phosphate (R01056, EC 5.3.1.6). Catalysed by ribose 5-phosphate isomerase A: rpiA (LO767_01445).

[Serine biosynthesis, glycerate-3P => serine (module M00020, complete in this genome)]
Step 1: 3-Phospho-D-glycerate <=> 3-Phosphonooxypyruvate. 3-Phospho-D-glycerate + NAD+ <=> 3-Phosphonooxypyruvate + NADH + H+ (R01513, EC 1.1.1.95). Catalysed by D-3-phosphoglycerate dehydrogenase / 2-oxoglutarate reductase: serA (LO767_01425).
Step 2: 3-Phosphonooxypyruvate <=> O-Phospho-L-serine. O-Phospho-L-serine + 2-Oxoglutarate <=> 3-Phosphonooxypyruvate + L-Glutamate (R04173, EC 2.6.1.52). Catalysed by phosphoserine aminotransferase: serC (LO767_09730).
Step 3: O-Phospho-L-serine => L-Serine. O-Phospho-L-serine + H2O <=> L-Serine + Orthophosphate (R00582, EC 3.1.3.3). Catalysed by phosphoserine phosphatase: serB (LO767_11685); phosphoserine / homoserine phosphotransferase: thrH.

[Phenylalanine biosynthesis, chorismate => phenylpyruvate => phenylalanine (module M00024, complete in this genome)]
Step 1: Chorismate <=> Prephenate (R01715, EC 5.4.99.5). Catalysed by chorismate mutase / prephenate dehydratase: pheA (LO767_09725).
Step 2: Prephenate => Phenylpyruvate. Prephenate <=> Phenylpyruvate + H2O + CO2 (R01373, EC 4.2.1.51). Catalysed by chorismate mutase / prephenate dehydratase: pheA.
Step 3: Phenylpyruvate => L-Phenylalanine. L-Phenylalanine + 2-Oxoglutarate <=> Phenylpyruvate + L-Glutamate (R00694, EC 2.6.1.1, 2.6.1.57, 2.6.1.9). Catalysed by aspartate aminotransferase: LO767_12215; histidinol-phosphate aminotransferase: hisC; aromatic-amino-acid transaminase: LO767_06375.

[Tyrosine biosynthesis, chorismate => arogenate => tyrosine (module M00040, complete in this genome)]
Step 1: Chorismate => Prephenate. Reaction R01715 (pheA), as in step 1 of module M00024.
Step 2: Prephenate => L-Arogenate. Oxaloacetate + L-Arogenate <=> L-Aspartate + Prephenate (R01731, EC 2.6.1.57). Catalysed by aromatic-amino-acid transaminase: LO767_06375.
Step 3: L-Arogenate => L-Tyrosine. L-Arogenate + NAD+ <=> L-Tyrosine + CO2 + NADH + H+ (R00732, EC 1.3.1.43). Catalysed by cyclohexadieny/prephenate dehydrogenase / 3-phosphoshikimate 1-carboxyvinyltransferase: LO767_09715.

[Citrate cycle, first carbon oxidation, oxaloacetate => 2-oxoglutarate (module M00010, complete in this genome)]
Step 1: Oxaloacetate + Acetyl-CoA => Citrate. Citrate + CoA <=> Acetyl-CoA + H2O + Oxaloacetate (R00351, EC 2.3.3.1, 2.3.3.5). Catalysed by citrate synthase: gltA (LO767_08295); 2-methylcitrate synthase: prpC (LO767_08870).
Step 2: Citrate => Isocitrate. Citrate <=> cis-Aconitate + H2O (R01325, EC 4.2.1.3). Catalysed by aconitate hydratase 2 / 2-methylisocitrate dehydratase: acnB (LO767_07230); aconitate hydratase A / 2-methylisocitrate dehydratase: acnA (LO767_09585). Then: Isocitrate <=> cis-Aconitate + H2O (R01900, EC 4.2.1.3). Catalysed by aconitate hydratase 2 / 2-methylisocitrate dehydratase: acnB; aconitate hydratase A / 2-methylisocitrate dehydratase: acnA. Alternatively: Citrate <=> Isocitrate (R01324, EC 4.2.1.3). Catalysed by aconitate hydratase 2 / 2-methylisocitrate dehydratase: acnB; aconitate hydratase A / 2-methylisocitrate dehydratase: acnA.
Step 3: Isocitrate => 2-Oxoglutarate. Isocitrate + NADP+ <=> Oxalosuccinate + NADPH + H+ (R01899, EC 1.1.1.42). Catalysed by isocitrate dehydrogenase: icd (LO767_08040). Then: Oxalosuccinate <=> 2-Oxoglutarate + CO2 (R00268, EC 1.1.1.42). Catalysed by isocitrate dehydrogenase: icd. Alternatively: Isocitrate + NADP+ <=> 2-Oxoglutarate + CO2 + NADPH + H+ (R00267, EC 1.1.1.42). Catalysed by isocitrate dehydrogenase: icd.

[Proline biosynthesis, glutamate => proline (module M00015, complete in this genome)]
Step 1: L-Glutamate => L-Glutamyl 5-phosphate. ATP + L-Glutamate <=> ADP + L-Glutamyl 5-phosphate (R00239, EC 2.7.2.11). Catalysed by glutamate 5-kinase: proB (LO767_02645).
Step 2: L-Glutamyl 5-phosphate => L-Glutamate 5-semialdehyde. L-Glutamate 5-semialdehyde + Orthophosphate + NADP+ <=> L-Glutamyl 5-phosphate + NADPH + H+ (R03313, EC 1.2.1.41). Catalysed by glutamate-5-semialdehyde dehydrogenase: LO767_11375.
Step 3: L-Glutamate 5-semialdehyde => (S)-1-Pyrroline-5-carboxylate. L-Glutamate 5-semialdehyde <=> (S)-1-Pyrroline-5-carboxylate + H2O (R03314). Non-enzymatic.
Step 4: (S)-1-Pyrroline-5-carboxylate => L-Proline. L-Proline + NADP+ <=> (S)-1-Pyrroline-5-carboxylate + NADPH + H+ (R01251, EC 1.5.1.2). Catalysed by pyrroline-5-carboxylate reductase: proC (LO767_15405).

[Arginine biosynthesis, ornithine => arginine (module M00844, complete in this genome)]
Step 1: Carbamoyl phosphate + L-Ornithine => L-Citrulline. Carbamoyl phosphate + L-Ornithine <=> Orthophosphate + L-Citrulline (R01398, EC 2.1.3.3). Catalysed by ornithine carbamoyltransferase: argF (LO767_03830), argF (LO767_09620).
Step 2: L-Citrulline + L-Aspartate => N-(L-Arginino)succinate. ATP + L-Citrulline + L-Aspartate <=> AMP + Diphosphate + N-(L-Arginino)succinate (R01954, EC 6.3.4.5). Catalysed by argininosuccinate synthase: LO767_07010.
Step 3: N-(L-Arginino)succinate => L-Arginine + Fumarate. N-(L-Arginino)succinate <=> Fumarate + L-Arginine (R01086, EC 4.3.2.1). Catalysed by argininosuccinate lyase: argH (LO767_18320).

[Cysteine biosynthesis, serine => cysteine (module M00021, complete in this genome)]
Step 1: L-Serine => O-Acetyl-L-serine. L-Serine + Acetyl-CoA <=> O-Acetyl-L-serine + CoA (R00586, EC 2.3.1.30). Catalysed by serine O-acetyltransferase: cysE (LO767_02145).
Step 2: O-Acetyl-L-serine + Hydrogen sulfide => L-Cysteine. O-Acetyl-L-serine + Hydrogen sulfide <=> L-Cysteine + Acetate (R00897, EC 2.5.1.47). Catalysed by cysteine synthase: cysK (LO767_06250).

[Methionine biosynthesis, aspartate => homoserine => methionine (module M00017, partly present)]
Step 1: L-Aspartate => 4-Phospho-L-aspartate. Reaction R00480 (LO767_04470, LO767_10765), as in step 1 of module M00016.
Step 2: 4-Phospho-L-aspartate => L-Aspartate 4-semialdehyde. Reaction R02291 (asd, LO767_06070), as in step 2 of module M00016.
Step 3: L-Aspartate 4-semialdehyde => L-Homoserine. Reaction R01773 (LO767_12340), as in step 3 of module M00018. Alternatively: Reaction R01775 (LO767_12340), as in step 3 of module M00018.
Step 4: L-Homoserine => O-Succinyl-L-homoserine. Succinyl-CoA + L-Homoserine <=> CoA + O-Succinyl-L-homoserine (R01777, EC 2.3.1.46). Catalysed by homoserine O-acetyltransferase/O-succinyltransferase: LO767_14290, LO767_15420.
Step 5: O-Succinyl-L-homoserine => L-Cystathionine. Reaction R03260. No gene is listed for this step.
Step 6: From the product of step 3: L-Homoserine => O-Phospho-L-homoserine. Reaction R01771 (thrH, LO767_17420), as in step 4 of module M00018.
Step 7: O-Phospho-L-homoserine => L-Cystathionine. Reaction R13363. No gene is listed for this step.
Step 8: L-Cystathionine => L-Homocysteine. Reaction R01286. No gene is listed for this step.
Step 9: L-Homocysteine => L-Methionine. 5-Methyltetrahydrofolate + L-Homocysteine <=> Tetrahydrofolate + L-Methionine (R00946, EC 2.1.1.13). Catalysed by 5-methyltetrahydrofolate--homocysteine methyltransferase: metH (LO767_05175). Alternatively: 5-Methyltetrahydropteroyltri-L-glutamate + L-Homocysteine <=> Tetrahydropteroyltri-L-glutamate + L-Methionine (R04405, EC 2.1.1.14). Catalysed by 5-methyltetrahydropteroyltriglutamate--homocysteine methyltransferase: LO767_09140.

[Arginine biosynthesis, glutamate => acetylcitrulline => arginine (module M00845, partly present)]
Step 1: L-Glutamate => N-Acetyl-L-glutamate. Acetyl-CoA + L-Glutamate <=> CoA + N-Acetyl-L-glutamate (R00259, EC 2.3.1.1). Catalysed by glutamate N-acetyltransferase / amino-acid N-acetyltransferase: argJ (LO767_02570); amino-acid N-acetyltransferase: argA (LO767_01665).
Step 2: N-Acetyl-L-glutamate => N-Acetyl-L-glutamate 5-phosphate. ATP + N-Acetyl-L-glutamate <=> ADP + N-Acetyl-L-glutamate 5-phosphate (R02649, EC 2.7.2.8). Catalysed by acetylglutamate kinase: argB (LO767_15760).
Step 3: N-Acetyl-L-glutamate 5-phosphate => N-Acetyl-L-glutamate 5-semialdehyde. N-Acetyl-L-glutamate 5-semialdehyde + Orthophosphate + NADP+ <=> N-Acetyl-L-glutamate 5-phosphate + NADPH + H+ (R03443, EC 1.2.1.38). Catalysed by N-acetyl-gamma-glutamyl-phosphate reductase: argC (LO767_14360).
Step 4: N-Acetyl-L-glutamate 5-semialdehyde => N-Acetylornithine. Reaction R02283. No gene is listed for this step.
Step 5: N-Acetylornithine + Carbamoyl phosphate => N-Acetyl-L-citrulline. Reaction R07245. No gene is listed for this step.
Step 6: N-Acetyl-L-citrulline => L-Citrulline. N-Acetyl-L-citrulline + H2O <=> Acetate + L-Citrulline (R09107, EC 3.5.1.16). Catalysed by acetylornithine deacetylase: argE (LO767_01670).
Step 7: L-Citrulline + L-Aspartate => N-(L-Arginino)succinate. Reaction R01954 (LO767_07010), as in step 2 of module M00844.
Step 8: N-(L-Arginino)succinate => L-Arginine + Fumarate. Reaction R01086 (argH), as in step 3 of module M00844.

[Ornithine biosynthesis, glutamate => ornithine (module M00028, partly present)]
Step 1: L-Glutamate => N-Acetyl-L-glutamate. Reaction R00259 (argJ, argA), as in step 1 of module M00845.
Step 2: N-Acetyl-L-glutamate => N-Acetyl-L-glutamate 5-phosphate. Reaction R02649 (argB), as in step 2 of module M00845.
Step 3: N-Acetyl-L-glutamate 5-phosphate => N-Acetyl-L-glutamate 5-semialdehyde. Reaction R03443 (argC), as in step 3 of module M00845.
Step 4: N-Acetyl-L-glutamate 5-semialdehyde => N-Acetylornithine. Reaction R02283. No gene is listed for this step.
Step 5: N-Acetylornithine => L-Ornithine. N-Acetylornithine + H2O <=> Acetate + L-Ornithine (R00669, EC 3.5.1.16). Catalysed by acetylornithine deacetylase: argE. Alternatively: N-Acetylornithine + L-Glutamate <=> L-Ornithine + N-Acetyl-L-glutamate (R02282, EC 2.3.1.35). Catalysed by glutamate N-acetyltransferase / amino-acid N-acetyltransferase: argJ.

[Tyrosine biosynthesis, chorismate => HPP => tyrosine (module M00025, partly present)]
Step 1: Chorismate => Prephenate. Reaction R01715 (pheA), as in step 1 of module M00024.
Step 2: Prephenate => 3-(4-Hydroxyphenyl)pyruvate. Prephenate + NAD+ <=> 3-(4-Hydroxyphenyl)pyruvate + CO2 + NADH + H+ (R01728, EC 1.3.1.12). Catalysed by cyclohexadieny/prephenate dehydrogenase / 3-phosphoshikimate 1-carboxyvinyltransferase: LO767_09715.
Step 3: 3-(4-Hydroxyphenyl)pyruvate => L-Tyrosine. L-Tyrosine + 2-Oxoglutarate <=> 3-(4-Hydroxyphenyl)pyruvate + L-Glutamate (R00734, EC 2.6.1.1, 2.6.1.57, 2.6.1.9). Catalysed by aspartate aminotransferase: LO767_12215; histidinol-phosphate aminotransferase: hisC; aromatic-amino-acid transaminase: LO767_06375.

[Isoleucine biosynthesis, pyruvate => 2-oxobutanoate (module M00535, partly present)]
Step 1: Pyruvate => (R)-2-Methylmalate. Reaction R07399. No gene is listed for this step.
Step 2: (R)-2-Methylmalate => 2-Methylmaleate. (R)-2-Methylmalate <=> 2-Methylmaleate + H2O (R03896, EC 4.2.1.35). Catalysed by 3-isopropylmalate/(R)-2-methylmalate dehydratase large subunit: leuC (LO767_06050); 3-isopropylmalate/(R)-2-methylmalate dehydratase small subunit: leuD (LO767_06055).
Step 3: 2-Methylmaleate => D-erythro-3-Methylmalate. 2-Methylmaleate + H2O <=> D-erythro-3-Methylmalate (R03898, EC 4.2.1.35). Catalysed by 3-isopropylmalate/(R)-2-methylmalate dehydratase large subunit: leuC; 3-isopropylmalate/(R)-2-methylmalate dehydratase small subunit: leuD.
Step 4: D-erythro-3-Methylmalate => 2-Oxobutanoate. 2-Oxobutanoate + CO2 + NADH + H+ <=> D-erythro-3-Methylmalate + NAD+ (R00994, EC 1.1.1.85). Catalysed by 3-isopropylmalate dehydrogenase: leuB (LO767_06060).

[Further reactions]
* L-Threonine => 2-Oxobutanoate. L-Threonine <=> 2-Oxobutanoate + Ammonia (R00996, EC 4.3.1.19). Catalysed by threonine dehydratase: ilvA (LO767_01450).
* L-Methionine => S-Adenosyl-L-methionine. Orthophosphate + Diphosphate + S-Adenosyl-L-methionine <=> ATP + L-Methionine + H2O (R00177, EC 2.5.1.6). Catalysed by S-adenosylmethionine synthetase: metK (LO767_01215).
* Homoisocitrate => 2-Oxoadipate. Homoisocitrate + NAD+ <=> 2-Oxoadipate + CO2 + NADH + H+ (R01934, EC 1.1.1.87). Catalysed by homoisocitrate dehydrogenase: LO767_13135.
* D-Fructose 1,6-bisphosphate <=> D-Glyceraldehyde 3-phosphate. D-Fructose 1,6-bisphosphate <=> Glycerone phosphate + D-Glyceraldehyde 3-phosphate (R01068, EC 4.1.2.13). Catalysed by fructose-bisphosphate aldolase, class II: fba (LO767_01240).
* L-Arogenate => L-Phenylalanine. L-Arogenate <=> L-Phenylalanine + H2O + CO2 (R00691, EC 4.2.1.51). Catalysed by chorismate mutase / prephenate dehydratase: pheA.
* D-Ribose 5-phosphate => 5-Phospho-alpha-D-ribose 1-diphosphate. ATP + D-Ribose 5-phosphate <=> AMP + 5-Phospho-alpha-D-ribose 1-diphosphate (R01049, EC 2.7.6.1). Catalysed by ribose-phosphate pyrophosphokinase: LO767_13105.
* L-Aspartate 4-semialdehyde => L-2,4-Diaminobutanoate. L-Glutamate + L-Aspartate 4-semialdehyde <=> 2-Oxoglutarate + L-2,4-Diaminobutanoate (R06977, EC 2.6.1.76). Catalysed by diaminobutyrate-2-oxoglutarate transaminase: ectB (LO767_10755).
* Pyruvate => Oxaloacetate. ATP + Pyruvate + HCO3- <=> ADP + Orthophosphate + Oxaloacetate (R00344, EC 6.4.1.1). Catalysed by pyruvate carboxylase subunit A: LO767_16340; pyruvate carboxylase subunit B: oadA (LO767_16345).
* 3-Methyl-2-oxobutanoic acid => alpha-Isopropylmalate. alpha-Isopropylmalate + CoA <=> Acetyl-CoA + 3-Methyl-2-oxobutanoic acid + H2O (R01213, EC 2.3.3.13). Catalysed by 2-isopropylmalate synthase: leuA (LO767_02210), LO767_13155.
* alpha-Isopropylmalate => (2R,3S)-3-Isopropylmalate. (2R,3S)-3-Isopropylmalate <=> alpha-Isopropylmalate (R10170, EC 4.2.1.33). Catalysed by 3-isopropylmalate/(R)-2-methylmalate dehydratase large subunit: leuC; 3-isopropylmalate/(R)-2-methylmalate dehydratase small subunit: leuD.
* (2R,3S)-3-Isopropylmalate => 4-Methyl-2-oxopentanoate. (2R,3S)-3-Isopropylmalate + NAD+ <=> 4-Methyl-2-oxopentanoate + CO2 + NADH + H+ (R10052, EC 1.1.1.85). Catalysed by 3-isopropylmalate dehydrogenase: leuB.
* L-Aspartate <=> Oxaloacetate. L-Aspartate + 2-Oxoglutarate <=> Oxaloacetate + L-Glutamate (R00355, EC 2.6.1.1). Catalysed by aspartate aminotransferase: LO767_12215.
* L-Glutamate => L-Glutamine. ATP + L-Glutamate + Ammonia <=> ADP + Orthophosphate + L-Glutamine (R00253, EC 6.3.1.2). Catalysed by glutamine synthetase: LO767_14245, glnT (LO767_14275), glnA (LO767_15235), LO767_18275, LO767_18285.
* L-Glutamine => L-Glutamate. 2 L-Glutamate + NADP+ <=> L-Glutamine + 2-Oxoglutarate + NADPH + H+ (R00114, EC 1.4.1.13). Catalysed by glutamate synthase (NADPH) large chain: gltB (LO767_00790); glutamate synthase (NADPH) small chain: LO767_00795.
* Glycine <=> L-Serine. 5,10-Methylenetetrahydrofolate + Glycine + H2O <=> Tetrahydrofolate + L-Serine (R00945, EC 2.1.2.1). Catalysed by glycine hydroxymethyltransferase: LO767_02885.
* L-Serine => Pyruvate. L-Serine <=> Pyruvate + Ammonia (R00220, EC 4.3.1.19). Catalysed by threonine dehydratase: ilvA.
* 2-Oxoglutarate <=> L-Glutamate. L-Alanine + 2-Oxoglutarate <=> Pyruvate + L-Glutamate (R00258, EC 2.6.1.2). Catalysed by alanine-synthesizing transaminase: LO767_09050.
* (S)-1-Pyrroline-5-carboxylate => L-Proline. L-Proline + NAD+ <=> (S)-1-Pyrroline-5-carboxylate + NADH + H+ (R01248, EC 1.5.1.2). Catalysed by pyrroline-5-carboxylate reductase: proC.
* O-Phospho-L-serine => L-Cysteine. O-Phospho-L-serine + Hydrogen sulfide <=> L-Cysteine + Orthophosphate (R07274, EC 2.5.1.47). Catalysed by cysteine synthase: cysK.
* O-Acetyl-L-serine => S-Sulfo-L-cysteine. O-Acetyl-L-serine + Thiosulfate <=> S-Sulfo-L-cysteine + Acetate (R03132, EC 2.5.1.144). Catalysed by S-sulfo-L-cysteine synthase (O-acetyl-L-serine-dependent): cysM (LO767_12035).
* L-Histidinol => L-Histidine. L-Histidinol + 2 NAD+ + H2O <=> L-Histidine + 2 NADH + 2 H+ (R01158, EC 1.1.1.23). Catalysed by histidinol dehydrogenase: hisD.
* L-Leucine <=> 4-Methyl-2-oxopentanoate. L-Leucine + 2-Oxoglutarate <=> 4-Methyl-2-oxopentanoate + L-Glutamate (R01090, EC 2.6.1.42). Catalysed by branched-chain amino acid aminotransferase: LO767_02985.

[Modules complete in this genome]
* Valine/isoleucine biosynthesis, pyruvate => valine / 2-oxobutanoate => isoleucine (M00019)
* Serine biosynthesis, glycerate-3P => serine (M00020)
* Cysteine biosynthesis, serine => cysteine (M00021)
* Shikimate pathway, phosphoenolpyruvate + erythrose-4P => chorismate (M00022)
* Tryptophan biosynthesis, chorismate => tryptophan (M00023)
* Phenylalanine biosynthesis, chorismate => phenylpyruvate => phenylalanine (M00024)
* Histidine biosynthesis, PRPP => histidine (M00026)
* Ectoine biosynthesis, aspartate => ectoine (M00033)
* Tyrosine biosynthesis, chorismate => arogenate => tyrosine (M00040)
* Citrate cycle, first carbon oxidation, oxaloacetate => 2-oxoglutarate (M00010)
* Glycolysis, core module involving three-carbon compounds (M00002)
* PRPP biosynthesis, ribose-5P => PRPP (M00005)
* Pentose phosphate pathway, non-oxidative phase, fructose-6P => ribose-5P (M00007)
* Proline biosynthesis, glutamate => proline (M00015)
* Lysine biosynthesis, succinyl-DAP pathway, aspartate => lysine (M00016)
* Threonine biosynthesis, aspartate => homoserine => threonine (M00018)
* Isoleucine biosynthesis, threonine => 2-oxobutanoate => isoleucine (M00570)
* Leucine biosynthesis, 2-oxoisovalerate => 2-oxoisocaproate (M00432)
* Arginine biosynthesis, ornithine => arginine (M00844)
